# Cardiolipin Biosynthesis CL(i-16:0/i-16:0/18:0/19:0) (PW546080)

Organism: Mus musculus
Category: Metabolic
Propagated by homology from PW466622

## Summary
Cardiolipin (CL) is an important component of the inner mitochondrial membrane where it constitutes about 20% of the total lipid composition. It is essential for the optimal function of numerous enzymes that are involved in mitochondrial energy metabolism (Wikipedia). Cardiolipin biosynthesis occurs mainly in the mitochondria, but there also exists an alternative synthesis route for CDP-diacylglycerol that takes place in the endoplasmic reticulum. This second route may supplement this pathway. All membrane-localized enzymes are coloured dark green in the image. First, dihydroxyacetone phosphate (or glycerone phosphate) from glycolysis is used by the cytosolic enzyme glycerol-3-phosphate dehydrogenase [NAD(+)] to synthesize sn-glycerol 3-phosphate. Second, the mitochondrial outer membrane enzyme glycerol-3-phosphate acyltransferase esterifies an acyl-group to the sn-1 position of sn-glycerol 3-phosphate to form 1-acyl-sn-glycerol 3-phosphate (lysophosphatidic acid or LPA). Third, the enzyme 1-acyl-sn-glycerol-3-phosphate acyltransferase converts LPA into phosphatidic acid (PA or 1,2-diacyl-sn-glycerol 3-phosphate) by esterifying an acyl-group to the sn-2 position of the glycerol backbone. PA is then transferred to the inner mitochondrial membrane to continue cardiolipin synthesis. Fourth, magnesium-dependent phosphatidate cytidylyltransferase catalyzes the conversion of PA into CDP-diacylglycerol. Fifth, CDP-diacylglycerol--glycerol-3-phosphate 3-phosphatidyltransferase synthesizes phosphatidylglycerophosphate (PGP). Sixth, phosphatidylglycerophosphatase and protein-tyrosine phosphatase dephosphorylates PGP to form phosphatidylglycerol (PG). Last, cardiolipin synthase catalyzes the synthesis of cardiolipin by transferring a phosphatidyl group from a second CDP-diacylglycerol to PG. It requires a divalent metal cation cofactor.

## Reactions among these elements
1. Dihydroxyacetone phosphate + NADH => Glycerol 3-phosphate + NAD; catalyst: Glycerol-3-phosphate dehydrogenase [NAD(+)], cytoplasmic (Gpd1)

## Proteins
Glycerol-3-phosphate dehydrogenase [NAD(+)], cytoplasmic (Gpd1, P13707); Glycerol-3-phosphate dehydrogenase [NAD(+)], cytoplasmic (Gpd1, Q5DTS5); 1-Acyl-sn-glycerol-3-phosphate acyltransferase epsilon (Agpat5, Q9D1E8); 1-acyl-sn-glycerol-3-phosphate acyltransferase epsilon (Agpat5, Q8CGN6); Phosphatidate cytidylyltransferase 2 (Cds2, Q99L43); Phosphatidate cytidylyltransferase 2 (Cds2, Q6NSU1); CDP-diacylglycerol--glycerol-3-phosphate 3-phosphatidyltransferase, mitochondrial (Pgs1, Q8BHF7); CDP-diacylglycerol--glycerol-3-phosphate 3-phosphatidyltransferase, mitochondrial (Pgs1, Q8R4R7); Phosphatidylglycerophosphatase and protein-tyrosine phosphatase 1 (Ptpmt1, Q66GT5); Phosphatidylglycerophosphatase and protein-tyrosine phosphatase 1 (Ptpmt1, Q9D622); Glycerol-3-phosphate acyltransferase; Cardiolipin synthase

## Genes in the diagram
Gpam, Crls1

## Metabolites
CDP-DG(i-16:0/i-16:0); Coenzyme A; Cytidine monophosphate; Cytidine triphosphate; Dihydroxyacetone phosphate; Glycerol 3-phosphate; Hydrogen Ion; Isohexadecanoyl-CoA; NAD; NADH; PG(16:0/16:0); Phosphate; Pyrophosphate; Water